Pathway: Microbial metabolism in diverse environments - Agaricus bisporus var. bisporus H97 (part 1 of 2)
KEGG pathway abv01120
Organism: Agaricus bisporus var. bisporus H97 (Eukaryotes > Fungi > Basidiomycetes > Agaricomycetes)
Derived from the reference map by orthology, which does not show that the pathway is active here.
Class: Pathway map

Pentose phosphate pathway (Pentose phosphate cycle) (module M00004, complete in this genome):
(1) beta-D-Glucose 6-phosphate <=> D-Glucono-1,5-lactone 6-phosphate. beta-D-Glucose 6-phosphate + NADP+ <=> D-Glucono-1,5-lactone 6-phosphate + NADPH + H+ (R02736, EC 1.1.1.363, 1.1.1.49). Catalysed by glucose-6-phosphate 1-dehydrogenase: AGABI2DRAFT_192087 (AGABI2DRAFT192087). Alternatively: beta-D-Glucose 6-phosphate + NAD+ <=> D-Glucono-1,5-lactone 6-phosphate + NADH + H+ (R10907, EC 1.1.1.363). Catalysed by glucose-6-phosphate 1-dehydrogenase: AGABI2DRAFT_192087.
(2) D-Glucono-1,5-lactone 6-phosphate <=> 6-Phospho-D-gluconate. D-Glucono-1,5-lactone 6-phosphate + H2O <=> 6-Phospho-D-gluconate (R02035, EC 3.1.1.31). Catalysed by 6-phosphogluconolactonase: AGABI2DRAFT_133203 (AGABI2DRAFT133203).
(3) 6-Phospho-D-gluconate <=> D-Ribulose 5-phosphate. 6-Phospho-D-gluconate + NADP+ <=> D-Ribulose 5-phosphate + CO2 + NADPH + H+ (R01528, EC 1.1.1.44). Catalysed by 6-phosphogluconate dehydrogenase: AGABI2DRAFT_189765 (AGABI2DRAFT189765). Alternatively: 6-Phospho-D-gluconate + NAD+ <=> D-Ribulose 5-phosphate + CO2 + NADH + H+ (R10221, EC 1.1.1.343). Catalysed by 6-phosphogluconate dehydrogenase: AGABI2DRAFT_189765.
(4) D-Ribulose 5-phosphate <=> D-Xylulose 5-phosphate (R01529, EC 5.1.3.1). Catalysed by ribulose-phosphate 3-epimerase: AGABI2DRAFT_189948 (AGABI2DRAFT189948).
(5) From the product of step 3: D-Ribulose 5-phosphate <=> D-Ribose 5-phosphate. D-Ribose 5-phosphate <=> D-Ribulose 5-phosphate (R01056, EC 5.3.1.6). Catalysed by ribose 5-phosphate isomerase A: AGABI2DRAFT_138922 (AGABI2DRAFT138922).
(6) D-Ribose 5-phosphate + D-Xylulose 5-phosphate <=> Sedoheptulose 7-phosphate + D-Glyceraldehyde 3-phosphate. Sedoheptulose 7-phosphate + D-Glyceraldehyde 3-phosphate <=> D-Ribose 5-phosphate + D-Xylulose 5-phosphate (R01641, EC 2.2.1.1). Catalysed by transketolase: AGABI2DRAFT_190736 (AGABI2DRAFT190736).
(7) Sedoheptulose 7-phosphate + D-Glyceraldehyde 3-phosphate <=> D-Erythrose 4-phosphate + D-Fructose 6-phosphate (R08575, EC 2.2.1.2). Catalysed by transaldolase: AGABI2DRAFT_120744 (AGABI2DRAFT120744), AGABI2DRAFT_195442 (AGABI2DRAFT195442).
(8) D-Erythrose 4-phosphate + D-Xylulose 5-phosphate <=> D-Fructose 6-phosphate + D-Glyceraldehyde 3-phosphate. D-Fructose 6-phosphate + D-Glyceraldehyde 3-phosphate <=> D-Erythrose 4-phosphate + D-Xylulose 5-phosphate (R01067, EC 2.2.1.1). Catalysed by transketolase: AGABI2DRAFT_190736.
(9) D-Fructose 6-phosphate <=> alpha-D-Glucose 6-phosphate. alpha-D-Glucose 6-phosphate <=> D-Fructose 6-phosphate (R13199, EC 5.3.1.9). Catalysed by glucose-6-phosphate isomerase: AGABI2DRAFT_194643 (AGABI2DRAFT194643).
(10) alpha-D-Glucose 6-phosphate <=> beta-D-Glucose 6-phosphate (R02739, EC 5.1.3.15, 5.3.1.9). Catalysed by glucose-6-phosphate 1-epimerase: AGABI2DRAFT_189619 (AGABI2DRAFT189619); glucose-6-phosphate isomerase: AGABI2DRAFT_194643.

Assimilatory sulfate reduction, sulfate => H2S (module M00176, complete in this genome):
(1) Sulfate <=> Adenylyl sulfate. ATP + Sulfate <=> Diphosphate + Adenylyl sulfate (R00529, EC 2.7.7.4). Catalysed by sulfate adenylyltransferase: AGABI2DRAFT_192415 (AGABI2DRAFT192415).
(2) Adenylyl sulfate <=> 3'-Phosphoadenylyl sulfate. ATP + Adenylyl sulfate <=> ADP + 3'-Phosphoadenylyl sulfate (R00509, EC 2.7.1.25). Catalysed by adenylylsulfate kinase: AGABI2DRAFT_192571 (AGABI2DRAFT192571).
(3) 3'-Phosphoadenylyl sulfate <=> Sulfite. Thioredoxin + 3'-Phosphoadenylyl sulfate <=> Thioredoxin disulfide + Sulfite + Adenosine 3',5'-bisphosphate (R02021, EC 1.8.4.8). Catalysed by phosphoadenosine phosphosulfate reductase: AGABI2DRAFT_188563 (AGABI2DRAFT188563).
(4) Sulfite <=> Hydrogen sulfide. Hydrogen sulfide + 3 NADP+ + 3 H2O <=> Sulfite + 3 NADPH + 3 H+ (R00858, EC 1.8.1.2). Catalysed by sulfite reductase (NADPH) flavoprotein alpha-component: AGABI2DRAFT_220025 (AGABI2DRAFT220025); sulfite reductase (NADPH) hemoprotein beta-component: AGABI2DRAFT_71094 (AGABI2DRAFT71094).

Reductive pentose phosphate cycle (Calvin cycle) (module M00165, partly present):
(1) CO2 + D-Ribulose 1,5-bisphosphate <=> 3-Phospho-D-glycerate. Reaction R00024. No gene is listed for this step.
(2) 3-Phospho-D-glycerate <=> 3-Phospho-D-glyceroyl phosphate. ATP + 3-Phospho-D-glycerate <=> ADP + 3-Phospho-D-glyceroyl phosphate (R01512, EC 2.7.2.3). Catalysed by phosphoglycerate kinase: AGABI2DRAFT_190666 (AGABI2DRAFT190666).
(3) 3-Phospho-D-glyceroyl phosphate <=> D-Glyceraldehyde 3-phosphate. D-Glyceraldehyde 3-phosphate + Orthophosphate + NAD+ <=> 3-Phospho-D-glyceroyl phosphate + NADH + H+ (R01061, EC 1.2.1.12). Catalysed by glyceraldehyde 3-phosphate dehydrogenase (phosphorylating): AGABI2DRAFT_138631 (AGABI2DRAFT138631), AGABI2DRAFT_153444 (AGABI2DRAFT153444).
(4) D-Glyceraldehyde 3-phosphate <=> Glycerone phosphate (R01015, EC 5.3.1.1). Catalysed by triosephosphate isomerase (TIM): AGABI2DRAFT_195423 (AGABI2DRAFT195423).
(5) D-Glyceraldehyde 3-phosphate + Glycerone phosphate <=> D-Fructose 1,6-bisphosphate. D-Fructose 1,6-bisphosphate <=> Glycerone phosphate + D-Glyceraldehyde 3-phosphate (R01068, EC 4.1.2.13). Catalysed by fructose-bisphosphate aldolase, class II: AGABI2DRAFT_192128 (AGABI2DRAFT192128), AGABI2DRAFT_211680 (AGABI2DRAFT211680).
(6) D-Fructose 1,6-bisphosphate <=> D-Fructose 6-phosphate. D-Fructose 1,6-bisphosphate + H2O <=> D-Fructose 6-phosphate + Orthophosphate (R00762, EC 3.1.3.11). Catalysed by fructose-1,6-bisphosphatase I: AGABI2DRAFT_199426 (AGABI2DRAFT199426).
(7) D-Fructose 6-phosphate + D-Glyceraldehyde 3-phosphate <=> D-Erythrose 4-phosphate + D-Xylulose 5-phosphate. Reaction R01067 (AGABI2DRAFT_190736), as in step 8 of module M00004.
(8) D-Erythrose 4-phosphate + Glycerone phosphate <=> Sedoheptulose 1,7-bisphosphate. Sedoheptulose 1,7-bisphosphate <=> Glycerone phosphate + D-Erythrose 4-phosphate (R01829, EC 4.1.2.13). Catalysed by fructose-bisphosphate aldolase, class II: AGABI2DRAFT_192128, AGABI2DRAFT_211680.
(9) From the product of step 7: D-Erythrose 4-phosphate + D-Fructose 6-phosphate <=> Sedoheptulose 7-phosphate + D-Glyceraldehyde 3-phosphate. Reaction R08575 (AGABI2DRAFT_120744, AGABI2DRAFT_195442), as in step 7 of module M00004.
(10) From the product of step 8: Sedoheptulose 1,7-bisphosphate <=> Sedoheptulose 7-phosphate. Reaction R01845. No gene is listed for this step.
(11) Sedoheptulose 7-phosphate + D-Glyceraldehyde 3-phosphate <=> D-Ribose 5-phosphate + D-Xylulose 5-phosphate. Reaction R01641 (AGABI2DRAFT_190736), as in step 6 of module M00004.
(12) D-Ribose 5-phosphate <=> D-Ribulose 5-phosphate. Reaction R01056 (AGABI2DRAFT_138922), as in step 5 of module M00004.
(13) From the product of step 11: D-Xylulose 5-phosphate <=> D-Ribulose 5-phosphate. Reaction R01529 (AGABI2DRAFT_189948), as in step 4 of module M00004.
(14) D-Ribulose 5-phosphate <=> D-Ribulose 1,5-bisphosphate. Reaction R01523. No gene is listed for this step.

Further reactions:
  Acetyl-CoA <=> Malonyl-CoA. ATP + Acetyl-CoA + HCO3- <=> ADP + Orthophosphate + Malonyl-CoA (R00742, EC 6.4.1.2). Catalysed by acetyl-CoA carboxylase / biotin carboxylase 1: AGABI2DRAFT_206128 (AGABI2DRAFT206128).
  3-Hydroxypropionyl-CoA <=> Propenoyl-CoA. 3-Hydroxypropionyl-CoA <=> Propenoyl-CoA + H2O (R03045, EC 4.2.1.17). Catalysed by enoyl-CoA hydratase: AGABI2DRAFT_192491 (AGABI2DRAFT192491).
  Succinate <=> Fumarate. Quinone + Succinate <=> Hydroquinone + Fumarate (R02164, EC 1.3.5.1). Catalysed by succinate dehydrogenase (ubiquinone) flavoprotein subunit: SDH1 (AGABI2DRAFT190526); succinate dehydrogenase (ubiquinone) iron-sulfur subunit: SDH2 (AGABI2DRAFT195434); succinate dehydrogenase (ubiquinone) cytochrome b560 subunit: SDH3 (AGABI2DRAFT196410), SDH3 (AGABI2DRAFT217734); succinate dehydrogenase (ubiquinone) membrane anchor subunit: SDH4 (AGABI2DRAFT195170).
  Fumarate <=> (S)-Malate. (S)-Malate <=> Fumarate + H2O (R01082, EC 4.2.1.2). Catalysed by fumarate hydratase, class II: AGABI2DRAFT_133137 (AGABI2DRAFT133137).
  Crotonoyl-CoA <=> (S)-3-Hydroxybutanoyl-CoA. (S)-3-Hydroxybutanoyl-CoA <=> Crotonoyl-CoA + H2O (R03026, EC 4.2.1.17). Catalysed by enoyl-CoA hydratase: AGABI2DRAFT_192491.
  Acetoacetyl-CoA <=> Acetyl-CoA. 2 Acetyl-CoA <=> CoA + Acetoacetyl-CoA (R00238, EC 2.3.1.9). Catalysed by acetyl-CoA C-acetyltransferase: AGABI2DRAFT_191802 (AGABI2DRAFT191802).
  Pyruvate <=> Oxaloacetate. ATP + Pyruvate + HCO3- <=> ADP + Orthophosphate + Oxaloacetate (R00344, EC 6.4.1.1). Catalysed by pyruvate carboxylase: AGABI2DRAFT_193409 (AGABI2DRAFT193409), AGABI2DRAFT_208578 (AGABI2DRAFT208578).
  Oxaloacetate <=> (S)-Malate. (S)-Malate + NAD+ <=> Oxaloacetate + NADH + H+ (R00342, EC 1.1.1.37). Catalysed by malate dehydrogenase: AGABI2DRAFT_187815 (AGABI2DRAFT187815), AGABI2DRAFT_192140 (AGABI2DRAFT192140).
  2-Oxoglutarate <=> Isocitrate. Isocitrate + NADP+ <=> 2-Oxoglutarate + CO2 + NADPH + H+ (R00267, EC 1.1.1.42). Catalysed by isocitrate dehydrogenase: AGABI2DRAFT_138513 (AGABI2DRAFT138513).
  Isocitrate <=> cis-Aconitate. Isocitrate <=> cis-Aconitate + H2O (R01900, EC 4.2.1.3). Catalysed by aconitate hydratase: AGABI2DRAFT_77333 (AGABI2DRAFT77333), AGABI2DRAFT_77363 (AGABI2DRAFT77363).
  cis-Aconitate <=> Citrate. Citrate <=> cis-Aconitate + H2O (R01325, EC 4.2.1.3). Catalysed by aconitate hydratase: AGABI2DRAFT_77333, AGABI2DRAFT_77363.
  Citrate <=> Acetyl-CoA. ATP + Citrate + CoA <=> ADP + Orthophosphate + Acetyl-CoA + Oxaloacetate (R00352, EC 2.3.3.8). Catalysed by ATP citrate (pro-S)-lyase: AGABI2DRAFT_194501 (AGABI2DRAFT194501).
  2-Oxoglutarate + Acetyl-CoA <=> (R)-2-Hydroxybutane-1,2,4-tricarboxylate. Acetyl-CoA + H2O + 2-Oxoglutarate <=> (R)-2-Hydroxybutane-1,2,4-tricarboxylate + CoA (R00271, EC 2.3.3.14). Catalysed by homocitrate synthase: AGABI2DRAFT_191298 (AGABI2DRAFT191298).
  (R)-2-Hydroxybutane-1,2,4-tricarboxylate <=> (Z)-But-1-ene-1,2,4-tricarboxylate. (R)-2-Hydroxybutane-1,2,4-tricarboxylate <=> (Z)-But-1-ene-1,2,4-tricarboxylate + H2O (R03444, EC 4.2.1.-). Catalysed by homoaconitase: AGABI2DRAFT_62721 (AGABI2DRAFT62721).
  (Z)-But-1-ene-1,2,4-tricarboxylate <=> Homoisocitrate. Homoisocitrate <=> (Z)-But-1-ene-1,2,4-tricarboxylate + H2O (R04371, EC 4.2.1.36). Catalysed by homoaconitate hydratase: AGABI2DRAFT_184036 (AGABI2DRAFT184036).
  Homoisocitrate <=> 2-Oxoadipate. Homoisocitrate + NAD+ <=> 2-Oxoadipate + CO2 + NADH + H+ (R01934, EC 1.1.1.87). Catalysed by homoisocitrate dehydrogenase: AGABI2DRAFT_191701 (AGABI2DRAFT191701).
  Oxaloacetate + Acetyl-CoA <=> Citrate. Citrate + CoA <=> Acetyl-CoA + H2O + Oxaloacetate (R00351, EC 2.3.3.1, 2.3.3.5). Catalysed by citrate synthase: AGABI2DRAFT_116105 (AGABI2DRAFT116105), AGABI2DRAFT_190539 (AGABI2DRAFT190539), AGABI2DRAFT_191163 (AGABI2DRAFT191163).
  Isocitrate <=> Oxalosuccinate. Isocitrate + NADP+ <=> Oxalosuccinate + NADPH + H+ (R01899, EC 1.1.1.42). Catalysed by isocitrate dehydrogenase: AGABI2DRAFT_138513.
  Oxalosuccinate <=> 2-Oxoglutarate. Oxalosuccinate <=> 2-Oxoglutarate + CO2 (R00268, EC 1.1.1.42). Catalysed by isocitrate dehydrogenase: AGABI2DRAFT_138513.
  2-Oxoglutarate <=> L-Glutamate. L-Glutamate + NADP+ + H2O <=> 2-Oxoglutarate + Ammonia + NADPH + H+ (R00248, EC 1.4.1.4). Catalysed by glutamate dehydrogenase (NADP+): AGABI2DRAFT_194435 (AGABI2DRAFT194435).
  5-Oxopentanoate <=> Glutarate. 5-Oxopentanoate + NAD+ + H2O <=> Glutarate + NADH + H+ (R02401, EC 1.2.1.20). Catalysed by succinate-semialdehyde dehydrogenase / glutarate-semialdehyde dehydrogenase: AGABI2DRAFT_195703 (AGABI2DRAFT195703).
  Glutaryl-CoA <=> Crotonoyl-CoA. Glutaryl-CoA + Electron-transferring flavoprotein <=> Crotonoyl-CoA + Reduced electron-transferring flavoprotein + CO2 (R02488, EC 1.3.8.6). Catalysed by glutaryl-CoA dehydrogenase: AGABI2DRAFT_192796 (AGABI2DRAFT192796).
  Glycine <=> L-Serine. 5,10-Methylenetetrahydrofolate + Glycine + H2O <=> Tetrahydrofolate + L-Serine (R00945, EC 2.1.2.1). Catalysed by glycine hydroxymethyltransferase: AGABI2DRAFT_116408 (AGABI2DRAFT116408), AGABI2DRAFT_138134 (AGABI2DRAFT138134).
  L-Serine <=> Hydroxypyruvate. L-Serine + Glyoxylate <=> Hydroxypyruvate + Glycine (R00588, EC 2.6.1.45). Catalysed by alanine-glyoxylate transaminase / serine-glyoxylate transaminase / serine-pyruvate transaminase: AGABI2DRAFT_151665 (AGABI2DRAFT151665), AGABI2DRAFT_180088 (AGABI2DRAFT180088).
  Hydroxypyruvate <=> D-Glycerate. D-Glycerate + NAD+ <=> Hydroxypyruvate + NADH + H+ (R01388, EC 1.1.1.26, 1.1.1.81). Catalysed by glyoxylate reductase: AGABI2DRAFT_151018 (AGABI2DRAFT151018); glyoxylate/hydroxypyruvate reductase: AGABI2DRAFT_120752 (AGABI2DRAFT120752).
  2-Phospho-D-glycerate <=> Phosphoenolpyruvate. 2-Phospho-D-glycerate <=> Phosphoenolpyruvate + H2O (R00658, EC 4.2.1.11). Catalysed by enolase 1/2/3: AGABI2DRAFT_189297 (AGABI2DRAFT189297).
  5-Carboxy-2-pentenoyl-CoA <=> (3S)-3-Hydroxyadipyl-CoA. 5-Carboxy-2-pentenoyl-CoA + H2O <=> (3S)-3-Hydroxyadipyl-CoA (R06942, EC 4.2.1.17). Catalysed by enoyl-CoA hydratase: AGABI2DRAFT_192491.
  (3S)-3-Hydroxyadipyl-CoA <=> 3-Oxoadipyl-CoA. (3S)-3-Hydroxyadipyl-CoA + NAD+ <=> 3-Oxoadipyl-CoA + NADH + H+ (R06941, EC 1.1.1.157). Catalysed by 3-hydroxybutyryl-CoA dehydrogenase: AGABI2DRAFT_192880 (AGABI2DRAFT192880).
  Oxaloacetate <=> L-Aspartate. L-Aspartate + 2-Oxoglutarate <=> Oxaloacetate + L-Glutamate (R00355, EC 2.6.1.1). Catalysed by aspartate aminotransferase, cytoplasmic: AGABI2DRAFT_190572 (AGABI2DRAFT190572); aspartate aminotransferase, mitochondrial: AGABI2DRAFT_189667 (AGABI2DRAFT189667).
  Pyruvate <=> L-Alanine. L-Alanine + 2-Oxoglutarate <=> Pyruvate + L-Glutamate (R00258, EC 2.6.1.2). Catalysed by alanine transaminase: AGABI2DRAFT_138566 (AGABI2DRAFT138566).
  Acetate <=> Acetyl-CoA. ATP + Acetate + CoA <=> AMP + Diphosphate + Acetyl-CoA (R00235, EC 6.2.1.1). Catalysed by acetyl-CoA synthetase: AGABI2DRAFT_194754 (AGABI2DRAFT194754).
  Formate + Tetrahydrofolate <=> 10-Formyltetrahydrofolate. Tetrahydrofolate + Formate + ATP <=> ADP + Orthophosphate + 10-Formyltetrahydrofolate (R00943, EC 6.3.4.3). Catalysed by methylenetetrahydrofolate dehydrogenase (NADP+) / methenyltetrahydrofolate cyclohydrolase / formyltetrahydrofolate synthetase: AGABI2DRAFT_183212 (AGABI2DRAFT183212).
  10-Formyltetrahydrofolate <=> 5,10-Methenyltetrahydrofolate. 5,10-Methenyltetrahydrofolate + H2O <=> 10-Formyltetrahydrofolate + H+ (R01655, EC 3.5.4.9). Catalysed by methylenetetrahydrofolate dehydrogenase (NADP+) / methenyltetrahydrofolate cyclohydrolase / formyltetrahydrofolate synthetase: AGABI2DRAFT_183212.
  5,10-Methenyltetrahydrofolate <=> 5,10-Methylenetetrahydrofolate. 5,10-Methylenetetrahydrofolate + NADP+ <=> 5,10-Methenyltetrahydrofolate + NADPH (R01220, EC 1.5.1.5). Catalysed by methylenetetrahydrofolate dehydrogenase (NADP+) / methenyltetrahydrofolate cyclohydrolase / formyltetrahydrofolate synthetase: AGABI2DRAFT_183212.
  (2R)-3-Sulfolactate <=> 3-Sulfopyruvate. (2R)-3-Sulfolactate + NAD+ <=> 3-Sulfopyruvate + NADH + H+ (R07136, EC 1.1.1.37). Catalysed by malate dehydrogenase: AGABI2DRAFT_187815, AGABI2DRAFT_192140.
  D-Galactonate <=> 2-Dehydro-3-deoxy-D-galactonate. D-Galactonate <=> 2-Dehydro-3-deoxy-D-galactonate + H2O (R03033, EC 4.2.1.6). Catalysed by galactonate dehydratase: AGABI2DRAFT_187049 (AGABI2DRAFT187049).
  L-Aspartate <=> 4-Phospho-L-aspartate. ATP + L-Aspartate <=> ADP + 4-Phospho-L-aspartate (R00480, EC 2.7.2.4). Catalysed by aspartate kinase: AGABI2DRAFT_208605 (AGABI2DRAFT208605).
  4-Phospho-L-aspartate <=> L-Aspartate 4-semialdehyde. L-Aspartate 4-semialdehyde + Orthophosphate + NADP+ <=> 4-Phospho-L-aspartate + NADPH + H+ (R02291, EC 1.2.1.11). Catalysed by aspartate-semialdehyde dehydrogenase: AGABI2DRAFT_122779 (AGABI2DRAFT122779).
  3-Oxopropanoate <=> Acetyl-CoA. 3-Oxopropanoate + CoA + NAD+ <=> Acetyl-CoA + CO2 + NADH + H+ (R00705, EC 1.2.1.18, 1.2.1.27). Catalysed by malonate-semialdehyde dehydrogenase (acetylating) / methylmalonate-semialdehyde dehydrogenase: AGABI2DRAFT_189895 (AGABI2DRAFT189895).
  3-Oxopropanoate <=> Acetyl-CoA. 3-Oxopropanoate + CoA + NADP+ <=> Acetyl-CoA + CO2 + NADPH + H+ (R00706, EC 1.2.1.18). Catalysed by malonate-semialdehyde dehydrogenase (acetylating) / methylmalonate-semialdehyde dehydrogenase: AGABI2DRAFT_189895.
  Glycerone <=> Glycerone phosphate. ATP + Glycerone <=> ADP + Glycerone phosphate (R01011, EC 2.7.1.29). Catalysed by triose/dihydroxyacetone kinase / FAD-AMP lyase (cyclizing): AGABI2DRAFT_222826 (AGABI2DRAFT222826), AGABI2DRAFT_229242 (AGABI2DRAFT229242).
  D-Fructose 6-phosphate <=> D-Fructose 1,6-bisphosphate. ATP + D-Fructose 6-phosphate <=> ADP + D-Fructose 1,6-bisphosphate (R00756, EC 2.7.1.11). Catalysed by 6-phosphofructokinase 1: AGABI2DRAFT_191352 (AGABI2DRAFT191352).
  (S)-Malate <=> Pyruvate + CO2. (S)-Malate + NADP+ <=> Pyruvate + CO2 + NADPH + H+ (R00216, EC 1.1.1.40). Catalysed by malate dehydrogenase (oxaloacetate-decarboxylating)(NADP+): AGABI2DRAFT_186569 (AGABI2DRAFT186569), AGABI2DRAFT_194243 (AGABI2DRAFT194243).
  2-Methylcitrate <=> (Z)-But-2-ene-1,2,3-tricarboxylate. 2-Methylcitrate <=> (Z)-But-2-ene-1,2,3-tricarboxylate + H2O (R04424, EC 4.2.1.79). Catalysed by 2-methylcitrate dehydratase: AGABI2DRAFT_135920 (AGABI2DRAFT135920).
  D-Galacturonate <=> L-Galactonate. L-Galactonate + NADP+ <=> D-Galacturonate + NADPH + H+ (R07676, EC 1.1.1.-). Catalysed by D-galacturonate reductase: AGABI2DRAFT_197644 (AGABI2DRAFT197644).
  Acetaldehyde <=> Acetate. Acetaldehyde + NAD+ + H2O <=> Acetate + NADH + H+ (R00710, EC 1.2.1.3). Catalysed by aldehyde dehydrogenase (NAD+): AGABI2DRAFT_123293 (AGABI2DRAFT123293), AGABI2DRAFT_135276 (AGABI2DRAFT135276), AGABI2DRAFT_148348 (AGABI2DRAFT148348), AGABI2DRAFT_181641 (AGABI2DRAFT181641), AGABI2DRAFT_188299 (AGABI2DRAFT188299), AGABI2DRAFT_195248 (AGABI2DRAFT195248), AGABI2DRAFT_196116 (AGABI2DRAFT196116), AGABI2DRAFT_196129 (AGABI2DRAFT196129), AGABI2DRAFT_196132 (AGABI2DRAFT196132), AGABI2DRAFT_212840 (AGABI2DRAFT212840), AGABI2DRAFT_71215 (AGABI2DRAFT71215), AGABI2DRAFT_73468 (AGABI2DRAFT73468), AGABI2DRAFT_73831 (AGABI2DRAFT73831), AGABI2DRAFT_79306 (AGABI2DRAFT79306); aldehyde dehydrogenase family 7 member A1: AGABI2DRAFT_194900 (AGABI2DRAFT194900).
  Ethylene oxide <=> Ethylene glycol. Ethylene oxide + H2O <=> Ethylene glycol (R05842, EC 3.3.2.10). Catalysed by soluble epoxide hydrolase / lipid-phosphate phosphatase: AGABI2DRAFT_184905 (AGABI2DRAFT184905), AGABI2DRAFT_189875 (AGABI2DRAFT189875), AGABI2DRAFT_78715 (AGABI2DRAFT78715).
  Glycolate <=> Glyoxylate. Glycolate + NADP+ <=> Glyoxylate + NADPH + H+ (R00465, EC 1.1.1.79). Catalysed by glyoxylate/hydroxypyruvate reductase: AGABI2DRAFT_120752.
  Glycolate <=> Glyoxylate. Glycolate + NAD+ <=> Glyoxylate + NADH + H+ (R00717, EC 1.1.1.26). Catalysed by glyoxylate reductase: AGABI2DRAFT_151018.
  3-Hydroxypropanoate <=> 3-Oxopropanoate. 3-Hydroxypropanoate + NAD+ <=> 3-Oxopropanoate + NADH + H+ (R01608, EC 1.1.1.59). Catalysed by 3-hydroxyisobutyrate/3-hydroxypropionate dehydrogenase: AGABI2DRAFT_196100 (AGABI2DRAFT196100).
  Succinate <=> Succinyl-CoA. ITP + Succinate + CoA <=> IDP + Orthophosphate + Succinyl-CoA (R00727, EC 6.2.1.4). Catalysed by succinyl-CoA synthetase alpha subunit: AGABI2DRAFT_198149 (AGABI2DRAFT198149); succinyl-CoA synthetase beta subunit: AGABI2DRAFT_190001 (AGABI2DRAFT190001).
  (S)-Malate <=> Glyoxylate. (S)-Malate + CoA <=> Acetyl-CoA + H2O + Glyoxylate (R00472, EC 2.3.3.9). Catalysed by malate synthase: AGABI2DRAFT_188880 (AGABI2DRAFT188880).
  Pyruvate <=> Phosphoenolpyruvate. ATP + Pyruvate <=> ADP + Phosphoenolpyruvate (R00200, EC 2.7.1.40). Catalysed by pyruvate kinase: AGABI2DRAFT_189950 (AGABI2DRAFT189950).
  Pyruvate <=> Acetyl-CoA. Pyruvate + CoA + NAD+ <=> Acetyl-CoA + CO2 + NADH + H+ (R00209, EC 1.2.1.104). Catalysed by pyruvate dehydrogenase E1 component subunit alpha: AGABI2DRAFT_195227 (AGABI2DRAFT195227); pyruvate dehydrogenase E1 component subunit beta: AGABI2DRAFT_150247 (AGABI2DRAFT150247); dihydrolipoyl dehydrogenase: AGABI2DRAFT_193748 (AGABI2DRAFT193748); pyruvate dehydrogenase E2 component (dihydrolipoyllysine-residue acetyltransferase): AGABI2DRAFT_214484 (AGABI2DRAFT214484).
  Pyruvate + Succinate semialdehyde <=> 2,4-Dihydroxyhept-2-enedioate. Succinate semialdehyde + Pyruvate <=> 2,4-Dihydroxyhept-2-enedioate (R01647, EC 4.1.2.52). Catalysed by 4-hydroxy-2-oxoheptanedioate aldolase: AGABI2DRAFT_75077 (AGABI2DRAFT75077).
  Succinate semialdehyde <=> Succinate. Succinate semialdehyde + NAD+ + H2O <=> Succinate + NADH + H+ (R00713, EC 1.2.1.16). Catalysed by succinate-semialdehyde dehydrogenase / glutarate-semialdehyde dehydrogenase: AGABI2DRAFT_195703.
  Succinate semialdehyde <=> Succinate. Succinate semialdehyde + NADP+ + H2O <=> Succinate + NADPH + H+ (R00714, EC 1.2.1.16, 1.2.1.79). Catalysed by succinate-semialdehyde dehydrogenase / glutarate-semialdehyde dehydrogenase: AGABI2DRAFT_195703.
  (S)-3-Hydroxybutanoyl-CoA <=> Acetoacetyl-CoA. (S)-3-Hydroxybutanoyl-CoA + NADP+ <=> Acetoacetyl-CoA + NADPH + H+ (R01976, EC 1.1.1.157). Catalysed by 3-hydroxybutyryl-CoA dehydrogenase: AGABI2DRAFT_192880.
  L-Glutamate <=> L-Glutamine. 2 L-Glutamate + NAD+ <=> L-Glutamine + 2-Oxoglutarate + NADH + H+ (R00093, EC 1.4.1.14). Catalysed by glutamate synthase (NADH): AGABI2DRAFT_176670 (AGABI2DRAFT176670).
  L-Glutamate <=> 2-Oxoglutarate. L-Glutamate + NAD+ + H2O <=> 2-Oxoglutarate + Ammonia + NADH + H+ (R00243, EC 1.4.1.2). Catalysed by glutamate dehydrogenase: AGABI2DRAFT_193606 (AGABI2DRAFT193606).
  2-Oxoglutarate <=> Succinyl-CoA. 2-Oxoglutarate + CoA + NAD+ <=> Succinyl-CoA + CO2 + NADH + H+ (R08549, EC 1.2.1.105). Catalysed by 2-oxoglutarate dehydrogenase E1 component: AGABI2DRAFT_193525 (AGABI2DRAFT193525); dihydrolipoyl dehydrogenase: AGABI2DRAFT_193748; 2-oxoglutarate dehydrogenase E2 component (dihydrolipoamide succinyltransferase): AGABI2DRAFT_194245 (AGABI2DRAFT194245).
  L-Glutamate <=> 4-Aminobutanoate. L-Glutamate <=> 4-Aminobutanoate + CO2 (R00261, EC 4.1.1.15). Catalysed by glutamate decarboxylase: AGABI2DRAFT_183499 (AGABI2DRAFT183499), AGABI2DRAFT_194531 (AGABI2DRAFT194531).
  4-Aminobutanoate <=> Succinate semialdehyde. 4-Aminobutanoate + 2-Oxoglutarate <=> Succinate semialdehyde + L-Glutamate (R01648, EC 2.6.1.19). Catalysed by 4-aminobutyrate aminotransferase: AGABI2DRAFT_191010 (AGABI2DRAFT191010).
  L-Glutamate <=> L-Glutamyl-tRNA(Glu). tRNA(Glu) + L-Glutamate + ATP <=> L-Glutamyl-tRNA(Glu) + Diphosphate + AMP (R05578, EC 6.1.1.17). Catalysed by glutamyl-tRNA synthetase: AGABI2DRAFT_176306 (AGABI2DRAFT176306), AGABI2DRAFT_176537 (AGABI2DRAFT176537).
  5-Aminolevulinate <=> Porphobilinogen. 2 5-Aminolevulinate <=> Porphobilinogen + 2 H2O (R00036, EC 4.2.1.24). Catalysed by porphobilinogen synthase: AGABI2DRAFT_192728 (AGABI2DRAFT192728).
  Porphobilinogen <=> Hydroxymethylbilane. 4 Porphobilinogen + H2O <=> Hydroxymethylbilane + 4 Ammonia (R00084, EC 2.5.1.61). Catalysed by hydroxymethylbilane synthase: AGABI2DRAFT_189797 (AGABI2DRAFT189797).
